Organism: Homo sapiens
Category: Metabolic

Reactions and transport
1. NADH + Dihydroxyacetone phosphate + Hydrogen Ion => NAD + Glycerol 3-phosphate; catalysed by Glycerol-3-phosphate dehydrogenase [NAD(+)], cytoplasmic (GPD1)
2. Oleoyl-CoA + Glycerol 3-phosphate => Coenzyme A + LPA(18:1(9Z)/0:0); catalysed by Glycerol-3-phosphate acyltransferase 1, mitochondrial (GPAM)
3. LPA(18:1(9Z)/0:0) + Myristoleoyl-CoA => Coenzyme A + PA(18:1(9Z)/14:1(9Z)); catalysed by 1-acyl-sn-glycerol-3-phosphate acyltransferase alpha (AGPAT1)
4. PA(18:1(9Z)/14:1(9Z)) + Water => DG(18:1(9Z)/14:1(9Z)/0:0) + Phosphate; catalysed by Phosphatidate phosphatase LPIN1 (LPIN1)
5. DG(18:1(9Z)/14:1(9Z)/0:0) + Meadoyl-CoA => Coenzyme A + TG(18:1(9Z)/14:1(9Z)/20:3(5Z,8Z,11Z)); catalysed by Diacylglycerol O-acyltransferase 1 (DGAT1)

Linked pathways
Glycolysis via Dihydroxyacetone phosphate

Proteins
Glycerol-3-phosphate acyltransferase 1, mitochondrial (GPAM, Q9HCL2); Glycerol-3-phosphate dehydrogenase [NAD(+)], cytoplasmic (GPD1, P21695); 1-acyl-sn-glycerol-3-phosphate acyltransferase alpha (AGPAT1, Q99943); Diacylglycerol O-acyltransferase 1 (DGAT1, O75907); Phosphatidate phosphatase LPIN1 (LPIN1, Q14693)

Metabolites
Coenzyme A; DG(18:1(9Z)/14:1(9Z)/0:0); Dihydroxyacetone phosphate; Glycerol 3-phosphate; Hydrogen Ion; LPA(18:1(9Z)/0:0); Meadoyl-CoA; Myristoleoyl-CoA; NAD; NADH; Oleoyl-CoA; PA(18:1(9Z)/14:1(9Z)); Phosphate; TG(18:1(9Z)/14:1(9Z)/20:3(5Z,8Z,11Z)); Water

Summary
A triglyceride (TG, triacylglycerol, TAG, or triacylglyceride) is an ester derived from glycerol and three fatty acids. Triglycerides are the main constituents of body fat in humans and other animals, as well as vegetable fat. They are also present in the blood to enable the bidirectional transference of adipose fat and blood glucose from the liver, and are a major component of human skin oils. (Wikipedia) De novo biosynthesis of triglycerides is also known as the phosphatidic acid pathway, and it is mainly associated with the liver and adipose tissue. All membrane-localized enzymes are coloured dark green in the image. First, dihydroxyacetone phosphate (or glycerone phosphate) from glycolysis is used by the cytosolic enzyme glycerol-3-phosphate dehydrogenase [NAD(+)] to synthesize sn-glycerol 3-phosphate. Second, the mitochondrial outer membrane enzyme glycerol-3-phosphate acyltransferase esterifies an acyl-group to the sn-1 position of sn-glycerol 3-phosphate to form 1-acyl-sn-glycerol 3-phosphate (lysophosphatidic acid or LPA). The next three steps are localized to the endoplasmic reticulum membrane. The enzyme 1-acyl-sn-glycerol-3-phosphate acyltransferase converts LPA into phosphatidic acid (1,2-diacyl-sn-glycerol 3-phosphate) by esterifying an acyl-group to the sn-2 position of the glycerol backbone. Next, magnesium-dependent phosphatidate phosphatase catalyzes the conversion of phosphatidic acid into diacylglycerol. Last, the enzyme diacylglycerol O-acyltransferase synthesizes triacylglycerol from diacylglycerol and a fatty acyl-CoA.

References
PMID 18238778, PMID 21873652, PMID 16214399, PMID 8944226, PMID 24549054, PMID 7772607, PMID 14702039, PMID 17974005

Pathway: De Novo Triacylglycerol Biosynthesis TG(18:1(9Z)/14:1(9Z)/20:3(5Z,8Z,11Z)) (SMP0022248, PW023123)